Gut microbiome atlas model msp_0265: Galactose metabolism
Organism: Faecalibacterium prausnitzii 7 (metagenomic species pangenome msp_0265)
20 reactions.
The model file names no subsystems; reactions are grouped by the subsystem or pathway that their identifiers have in BiGG, VMH, KEGG or MetaCyc, so a group may be only a fragment of its pathway.

reaction | equation | compartment | EC | gene rule | PMID
rxn00214: UDPglucose 4-epimerase | UDP-glucose <-> UDP-galactose | cytosol | 5.1.3.2 | - | -
rxn00358: UDP-D-galactopyranose furanomutase | UDP-galactose <-> UDP-D-galacto-1,4-furanose | cytosol | 5.4.99.9 | - | -
rxn00701: UDPglucose:alpha-D-galactose-1-phosphate uridylyltransferase | UDP-glucose + D-Galactose 1-phosphate <-> UDP-galactose + Glucose-1-phosphate | cytosol | 2.7.7.12 | - | -
rxn00819: Galactosylglycerol galactohydrolase | H2O + Galactosylglycerol -> Glycerol + Galactose | cytosol | 3.2.1.22 | - | -
rxn00808: ATP:D-galactose 1-phosphotransferase | ATP + Galactose -> ADP + D-Galactose 1-phosphate | cytosol | 2.7.1.6 | - | -
rxn00890: 1-alpha-D-Galactosyl-myo-inositol galactohydrolase | H2O + Galactinol -> Galactose + L-Inositol | cytosol | 3.2.1.22 | - | -
rxn00977: Epimelibiose galactohydrolase | H2O + Epimelibiose -> Galactose + D-Mannose | cytosol | 3.2.1.22 | - | -
rxn02093: Melibiitol galactohydrolase | H2O + Melibiitol -> Galactose + Sorbitol | cytosol | 3.2.1.22 | - | -
rxn02318: D-Galactose 6-phosphate ketol-isomerase | 6-Phospho-D-galactose <-> D-Tagatose 6-phosphate | cytosol | 5.3.1.26 | - | -
rxn02314: ATP:D-tagatose-6-phosphate 1-phosphotransferase | ATP + D-Tagatose 6-phosphate -> ADP + D-Tagatose 1,6-biphosphate | cytosol | 2.7.1.11, 2.7.1.144, 2.7.1.145, 2.7.1.56 | - | -
rxn02317: ITP:D-Tagatose 6-phosphate 1-phosphotransferase | ITP + D-Tagatose 6-phosphate <-> IDP + D-Tagatose 1,6-biphosphate | cytosol | 2.7.1.11 | - | -
rxn02315: CTP:D-Tagatose 6-phosphate 1-phosphotransferase | CTP + D-Tagatose 6-phosphate -> CDP + D-Tagatose 1,6-biphosphate | cytosol | 2.7.1.11 | - | -
rxn02316: UTP:D-Tagatose 6-phosphate 1-phosphotransferase | UTP + D-Tagatose 6-phosphate -> UDP + D-Tagatose 1,6-biphosphate | cytosol | 2.7.1.11 | - | -
rxn02596: a-galactosidase (stachyose) | H2O + Stachyose -> Galactose + Melitose | cytosol | 3.2.1.22 | - | -
rxn00818: Raffinose galactohydrolase | H2O + Melitose -> Sucrose + Galactose | cytosol | 3.2.1.22 | - | -
rxn00575: alpha-D-Glucoside glucohydrolase | H2O + Sucrose -> D-Glucose + D-Fructose | cytosol | 3.2.1.20, 3.2.1.26, 3.2.1.48 | - | -
rxn01737: Raffinose fructohydrolase | H2O + Melitose -> D-Fructose + Melibiose | cytosol | 3.2.1.26 | - | -
rxn00817: alpha-D-Glucoside glucohydrolase | H2O + Melibiose -> D-Glucose + Galactose | cytosol | 3.2.1.20, 3.2.1.22 | - | -
rxn02597: Stachyose fructohydrolase | H2O + Stachyose -> D-Fructose + Manninotriose | cytosol | 3.2.1.26 | - | -
rxn03838 | H2O + Manninotriose -> Galactose + Melibiose | cytosol | 3.2.1.22 | - | -